AGORA2 Streptococcus mutans 1SM1: Urea cycle
Organism: Streptococcus mutans 1SM1
8 reactions and 7 genes.

reaction | equation | compartment | EC | gene rule | PMID
ACGS: N-acetylglutamate synthase | Acetyl-CoA + L-glutamate → N-acetyl-L-glutamate(2-) + CoA + H+ | cytosol | 2.3.1.1 | 857151.3.1463_19_1.peg or 857151.3.1463_19_1.peg | -
ACODAr: Acetylornithine deacetylase, reversible | N(2)-acetyl-L-ornithine + H2O ⇌ Acetate + Ornithine | cytosol | 3.5.1.14, 3.5.1.16 | 857151.3.1461_8.peg | -
GLYAMDTRc: Glycine Amidinotransferase, Cytosolic | L-arginine + Glycine ⇌ guanidinoacetic acid + Ornithine | cytosol | 2.1.4.1 | SMU21_RS04495 | -
OCBT: ornithine carbamoyltransferase | Carbamoyl phosphate + Ornithine ⇌ L-citrulline + H+ + phosphate | cytosol | 2.1.3.3 | 857151.3.244_21.peg | -
ORNDC: Ornithine Decarboxylase | H+ + Ornithine → CO2 + Putrescine | cytosol | 4.1.1.17 | I6L88_RS01175 or SMU21_RS02100 | -
SPMS: Spermidine Synthase | S-Adenosylmethioninamine + Putrescine → 5-Methylthioadenosine + H+ + Spermidine | cytosol | 2.5.1.16 | - | -
AGPR: N-acetyl-g-glutamyl-phosphate reductase | 2-acetamido-5-oxopentanoate + NADP+ + phosphate ⇌ N-acetyl-L-gamma-glutamyl phosphate(3-) + H+ + NADPH | cytosol | 1.2.1.38 | 857151.3.1462_5.peg | -
G5SADs: L-Glutamate 5-Semialdehyde Dehydratase (Spontaneous) | L-Glutamate 5-semialdehyde → 1-Pyrroline-5-carboxylate + H2O + H+ | cytosol | - | - | -